One subsystem of Model Exported from COBRA Toolbox (emilpaulitz/PCM), a genome-scale metabolic model of an organism or community that the file does not name: 4 reactions and 4 genes.

reaction | equation | compartment | EC | gene rule | PMID
R5P diphosphokinase | Adenosine 5-triphosphate + D-Ribose 5-phosphate + 0.0332708 prot_G00128 -> Adenosine 5-monophosphate + H+, proton + 5-Phosphoribosyl 1-pyrophosphate | chloroplast | 2.7.6.1 | ATZin9_1G19610 | -
R5P diphosphokinase | Adenosine 5-triphosphate + D-Ribose 5-phosphate + 0.0322017 prot_G00189 -> Adenosine 5-monophosphate + H+, proton + 5-Phosphoribosyl 1-pyrophosphate | chloroplast | 2.7.6.1 | ATZin9_1G38710 | -
R5P diphosphokinase | Adenosine 5-triphosphate + D-Ribose 5-phosphate + 0.0325179 prot_G00425 -> Adenosine 5-monophosphate + H+, proton + 5-Phosphoribosyl 1-pyrophosphate | chloroplast | 2.7.6.1 | ATZin9_2G35600 | -
R5P diphosphokinase | Adenosine 5-triphosphate + D-Ribose 5-phosphate + 0.0317078 prot_G00415 -> Adenosine 5-monophosphate + H+, proton + 5-Phosphoribosyl 1-pyrophosphate | chloroplast | 2.7.6.1 | ATZin9_2G44610 | -

Subsystem: PRPP synthesis